A KEGG organism pathway
Organism: Mesorhizobium sp. M9A.F.Ca.ET.002.03.1.2 (Prokaryotes > Bacteria > Alphaproteobacteria > Mesorhizobium)
Genes are placed on KEGG's reference pathway by orthology. The organism may not use every step.

Reaction sequence 1:
Step 1: alpha-D-Glucose => alpha-D-Glucose 6-phosphate. ATP + alpha-D-Glucose <=> ADP + alpha-D-Glucose 6-phosphate (R01786, EC 2.7.1.2). Catalysed by glucokinase: EJ066_07375; glucokinase: EJ066_04085.
Step 2: alpha-D-Glucose 6-phosphate <=> D-Fructose 6-phosphate (R13199, EC 5.3.1.9). Catalysed by glucose-6-phosphate isomerase: EJ066_10540.
Step 3: D-Fructose 6-phosphate => D-Fructose 1,6-bisphosphate. ATP + D-Fructose 6-phosphate <=> ADP + D-Fructose 1,6-bisphosphate (R00756, EC 2.7.1.11). Catalysed by ATP-dependent phosphofructokinase / diphosphate-dependent phosphofructokinase: EJ066_09440.
Step 4: D-Fructose 1,6-bisphosphate <=> Glycerone phosphate + D-Glyceraldehyde 3-phosphate (R01068, EC 4.1.2.13). Catalysed by fructose-bisphosphate aldolase, class I: EJ066_04525; fructose-bisphosphate aldolase, class II: EJ066_15435, EJ066_29850.
Step 5: Glycerone phosphate <=> D-Glyceraldehyde 3-phosphate. D-Glyceraldehyde 3-phosphate <=> Glycerone phosphate (R01015, EC 5.3.1.1). Catalysed by triosephosphate isomerase (TIM): EJ066_23175.
Step 6: D-Glyceraldehyde 3-phosphate <=> 3-Phospho-D-glyceroyl phosphate. D-Glyceraldehyde 3-phosphate + Orthophosphate + NAD+ <=> 3-Phospho-D-glyceroyl phosphate + NADH + H+ (R01061, EC 1.2.1.12). Catalysed by glyceraldehyde 3-phosphate dehydrogenase (phosphorylating): gap (EJ066_04510).
Step 7: 3-Phospho-D-glyceroyl phosphate <=> 3-Phospho-D-glycerate. ATP + 3-Phospho-D-glycerate <=> ADP + 3-Phospho-D-glyceroyl phosphate (R01512, EC 2.7.2.3). Catalysed by phosphoglycerate kinase: EJ066_04520.
Step 8: 3-Phospho-D-glycerate <=> 2-Phospho-D-glycerate. 2-Phospho-D-glycerate <=> 3-Phospho-D-glycerate (R01518, EC 5.4.2.11). Catalysed by 2,3-bisphosphoglycerate-dependent phosphoglycerate mutase: EJ066_07360.
Step 9: 2-Phospho-D-glycerate <=> Phosphoenolpyruvate. 2-Phospho-D-glycerate <=> Phosphoenolpyruvate + H2O (R00658, EC 4.2.1.11). Catalysed by enolase 1/2/3: EJ066_23955.
Step 10: Phosphoenolpyruvate => Pyruvate. ATP + Pyruvate <=> ADP + Phosphoenolpyruvate (R00200, EC 2.7.1.40). Catalysed by pyruvate kinase: pyk (EJ066_04750).

Reaction sequence 2:
Step 1: Oxaloacetate => Phosphoenolpyruvate. ATP + Oxaloacetate <=> ADP + Phosphoenolpyruvate + CO2 (R00341, EC 4.1.1.49). Catalysed by phosphoenolpyruvate carboxykinase (ATP): EJ066_09140.
Step 2: Phosphoenolpyruvate <=> 2-Phospho-D-glycerate. Reaction R00658 (EJ066_23955), as in step 9 of reaction sequence 1.
Step 3: 2-Phospho-D-glycerate <=> 3-Phospho-D-glycerate. Reaction R01518 (EJ066_07360), as in step 8 of reaction sequence 1.
Step 4: 3-Phospho-D-glycerate <=> 3-Phospho-D-glyceroyl phosphate. Reaction R01512 (EJ066_04520), as in step 7 of reaction sequence 1.
Step 5: 3-Phospho-D-glyceroyl phosphate <=> D-Glyceraldehyde 3-phosphate. Reaction R01061 (gap), as in step 6 of reaction sequence 1.
Step 6: D-Glyceraldehyde 3-phosphate <=> Glycerone phosphate. Reaction R01015 (EJ066_23175), as in step 5 of reaction sequence 1.
Step 7: Glycerone phosphate + D-Glyceraldehyde 3-phosphate <=> D-Fructose 1,6-bisphosphate. Reaction R01068 (EJ066_04525, EJ066_15435, EJ066_29850), as in step 4 of reaction sequence 1.
Step 8: D-Fructose 1,6-bisphosphate => D-Fructose 6-phosphate. D-Fructose 1,6-bisphosphate + H2O <=> D-Fructose 6-phosphate + Orthophosphate (R00762, EC 3.1.3.11). Catalysed by fructose-1,6-bisphosphatase I: EJ066_29835; fructose-1,6-bisphosphatase II / sedoheptulose-1,7-bisphosphatase: glpX (EJ066_22060).

Reaction sequence 3:
Step 1: Pyruvate + Thiamin diphosphate => 2-(alpha-Hydroxyethyl)thiamine diphosphate. Pyruvate + Thiamin diphosphate <=> 2-(alpha-Hydroxyethyl)thiamine diphosphate + CO2 (R00014, EC 1.2.4.1). Catalysed by pyruvate dehydrogenase E1 component subunit alpha: pdhA (EJ066_23945); pyruvate dehydrogenase E1 component subunit beta: EJ066_23940.
Step 2: 2-(alpha-Hydroxyethyl)thiamine diphosphate + Enzyme N6-(lipoyl)lysine <=> [Dihydrolipoyllysine-residue acetyltransferase] S-acetyldihydrolipoyllysine + Thiamin diphosphate (R03270, EC 1.2.4.1). Catalysed by pyruvate dehydrogenase E1 component subunit alpha: pdhA; pyruvate dehydrogenase E1 component subunit beta: EJ066_23940.
Step 3: [Dihydrolipoyllysine-residue acetyltransferase] S-acetyldihydrolipoyllysine <=> Acetyl-CoA + Enzyme N6-(dihydrolipoyl)lysine. Acetyl-CoA + Enzyme N6-(dihydrolipoyl)lysine <=> CoA + [Dihydrolipoyllysine-residue acetyltransferase] S-acetyldihydrolipoyllysine (R02569, EC 2.3.1.12). Catalysed by pyruvate dehydrogenase E2 component (dihydrolipoyllysine-residue acetyltransferase): EJ066_23935.
- Alternative to steps 1-3: Pyruvate => Acetyl-CoA. Pyruvate + CoA + NAD+ <=> Acetyl-CoA + CO2 + NADH + H+ (R00209, EC 1.2.1.104). Catalysed by pyruvate dehydrogenase E1 component subunit alpha: pdhA; pyruvate dehydrogenase E1 component subunit beta: EJ066_23940; dihydrolipoyl dehydrogenase: EJ066_06515, lpdA (EJ066_07110), lpdA (EJ066_23925); pyruvate dehydrogenase E2 component (dihydrolipoyllysine-residue acetyltransferase): EJ066_23935.
Step 4: Enzyme N6-(dihydrolipoyl)lysine <=> Enzyme N6-(lipoyl)lysine. Enzyme N6-(dihydrolipoyl)lysine + NAD+ <=> Enzyme N6-(lipoyl)lysine + NADH + H+ (R07618, EC 1.8.1.4). Catalysed by dihydrolipoyl dehydrogenase: EJ066_06515, lpdA.

Further reactions:
- alpha-D-Glucose <=> beta-D-Glucose (R01602, EC 5.1.3.3). Catalysed by aldose 1-epimerase: EJ066_25385.
- beta-D-Glucose => beta-D-Glucose 6-phosphate. ATP + beta-D-Glucose <=> ADP + beta-D-Glucose 6-phosphate (R01600, EC 2.7.1.2). Catalysed by glucokinase: EJ066_07375; glucokinase: EJ066_04085.
- alpha-D-Glucose 6-phosphate <=> beta-D-Glucose 6-phosphate (R02739, EC 5.3.1.9). Catalysed by glucose-6-phosphate isomerase: EJ066_10540.
- alpha-D-Glucose 6-phosphate <=> beta-D-Fructose 6-phosphate (R02740, EC 5.3.1.9). Catalysed by glucose-6-phosphate isomerase: EJ066_10540.
- D-Fructose 6-phosphate <=> D-Fructose 1,6-bisphosphate. Diphosphate + D-Fructose 6-phosphate <=> Orthophosphate + D-Fructose 1,6-bisphosphate (R00764, EC 2.7.1.90). Catalysed by ATP-dependent phosphofructokinase / diphosphate-dependent phosphofructokinase: EJ066_09440.
- Pyruvate <=> Phosphoenolpyruvate. ATP + Pyruvate + Orthophosphate <=> AMP + Phosphoenolpyruvate + Diphosphate (R00206, EC 2.7.9.1). Catalysed by pyruvate, orthophosphate dikinase: EJ066_16670.
- Acetate => Acetyl-CoA. ATP + Acetate + CoA <=> AMP + Diphosphate + Acetyl-CoA (R00235, EC 6.2.1.1). Catalysed by acetyl-CoA synthetase: acs (EJ066_05675).
- Acetaldehyde <=> Acetate. Acetaldehyde + NAD+ + H2O <=> Acetate + NADH + H+ (R00710, EC 1.2.1.3). Catalysed by aldehyde dehydrogenase (NAD+): EJ066_01340, EJ066_07955, EJ066_15640, EJ066_15960.
- Acetaldehyde <=> Acetate. Acetaldehyde + NADP+ + H2O <=> Acetate + NADPH + H+ (R00711, EC 1.2.1.-). Catalysed by aldehyde dehydrogenase: EJ066_24145.
- Ethanol <=> Acetaldehyde. Ethanol + NAD+ <=> Acetaldehyde + NADH + H+ (R00754, EC 1.1.1.1). Catalysed by alcohol dehydrogenase: EJ066_25150; S-(hydroxymethyl)glutathione dehydrogenase / alcohol dehydrogenase: EJ066_22210; alcohol dehydrogenase, propanol-preferring: adhP (EJ066_05475), EJ066_17955, EJ066_25150.
- D-Glucose 1-phosphate <=> alpha-D-Glucose 6-phosphate (R00959, EC 5.4.2.2). Catalysed by phosphoglucomutase: EJ066_16925; phosphomannomutase / phosphoglucomutase: EJ066_18255.

This pathway is Glycolysis / Gluconeogenesis - Mesorhizobium sp. M9A.F.Ca.ET.002.03.1.2.
KEGG pathway mesm00010
Class: Metabolism > Carbohydrate metabolism

Glycolysis is the process of converting glucose into pyruvate and generating small amounts of ATP (energy) and NADH (reducing power). It is a central pathway that produces important precursor metabolites: six-carbon compounds of glucose-6P and fructose-6P and three-carbon compounds of glycerone-P, glyceraldehyde-3P, glycerate-3P, phosphoenolpyruvate, and pyruvate. Acetyl-CoA, another important precursor metabolite, is produced by oxidative decarboxylation of pyruvate. When the enzyme genes of this pathway are examined in completely sequenced genomes, the reaction steps of three-carbon compounds from glycerone-P to pyruvate form a conserved core module, which is found in almost all organisms and which sometimes contains operon structures in bacterial genomes. Gluconeogenesis is a synthesis pathway of glucose from noncarbohydrate precursors. It is essentially a reversal of glycolysis with minor variations of alternative paths.

Modules complete in this genome:
- Glycolysis, core module involving three-carbon compounds (M00002)
- Gluconeogenesis, oxaloacetate => fructose-6P (M00003)
- Glycolysis (Embden-Meyerhof pathway), glucose => pyruvate (M00001)
- Pyruvate oxidation, pyruvate => acetyl-CoA (M00307)
